Wood Ljungadhl Pathway in Clostridium ljungdahlii DSM 13528
Subsystem of Clostridium ljungdahlii DSM 13528 (matthiaskoenig/cy3sbml), a genome-scale metabolic model of Clostridium ljungdahlii DSM 13528. It holds 8 reactions and 20 genes.

1. Methylenetetrahydrofolate dehydrogenase (NADP), EC 1.5.1.5
   5,10-Methylenetetrahydrofolate + Nicotinamide adenine dinucleotide phosphate ⇌ 5,10-Methenyltetrahydrofolate + Nicotinamide adenine dinucleotide phosphate - reduced  (cytosol)
   Genes: CLJU_RS18530

2. Methenyltetrahydrofolate cyclohydrolase, EC 1.5.1.15, 3.5.4.9
   H2O + 5,10-Methenyltetrahydrofolate ⇌ 10-Formyltetrahydrofolate + H+  (cytosol)
   Genes: CLJU_RS18530 or CLJU_RS18535

3. Carbon monoxide dehydrogenase / acetyl-CoA synthase 2
   Carbon monoxide + Ferredoxin (oxidized form 4:2) + H2O → CO2 + Ferredoxin (reduced form 4:2) + 2 H+  (cytosol)
   Genes: CLJU_RS04485 and CLJU_RS04480 and CLJU_RS04490

4. CODH/Acetyl-CoA synthase (Wood-Ljundahl)
   CO2 + Coenzyme A + Ferredoxin (reduced form 4:2) + H+ + Methylcorrinoid iron sulfur protein → Acetyl-CoA + Corrinoid Iron sulfur protein + Ferredoxin (oxidized form 4:2) + H2O  (cytosol)
   Genes: CLJU_RS18545 and CLJU_RS18505 and CLJU_RS18490 and CLJU_RS18465 and CLJU_RS18480 and CLJU_RS18500 and CLJU_RS18510 and CLJU_RS18550

5. Methyltetrahydrofolate:corrinoid/iron-sulfur protein methyltransferase (MeTr)
   5-Methyltetrahydrofolate + Corrinoid Iron sulfur protein ⇌ Methylcorrinoid iron sulfur protein + 5,6,7,8-Tetrahydrofolate  (cytosol)
   Genes: CLJU_RS18495

6. Formate-tetrahydrofolate ligase, EC 6.3.4.3
   ATP + Formate + 5,6,7,8-Tetrahydrofolate → 10-Formyltetrahydrofolate + ADP + Phosphate  (cytosol)
   Genes: CLJU_RS18540

7. Formate Dehydrogenase(Ferredoxin dependent)
   CO2 + Ferredoxin (reduced form 4:2) + H+ ⇌ Ferredoxin (oxidized form 4:2) + Formate  (cytosol)
   Genes: CLJU_c06990 or CLJU_c20040 or CLJU_RS04405

8. 5,10-methylenetetrahydrofolate reductase (Ferredoxin) Electron bifurcating
   Ferredoxin (oxidized form 4:2) + H+ + 5,10-Methylenetetrahydrofolate + 2 Nicotinamide adenine dinucleotide - reduced ⇌ 5-Methyltetrahydrofolate + Ferredoxin (reduced form 4:2) + 2 Nicotinamide adenine dinucleotide  (cytosol)
   Genes: CLJU_RS18520 and CLJU_RS18525